Cell wall biosynthesis in Escherichia coli BCE019 MS 13
Subsystem of AGORA2 Escherichia coli BCE019 MS 13, a genome-scale metabolic model of Escherichia coli BCE019 MS 13, version 2.01. It holds 39 reactions and 36 genes.

1. R07384 (CDPEAS)
   CMP + 2 H+ + Plasmenylethanolamine ⇌ 1-Alkenyl-2-acylglycerol + CDP-ethanolamine(1-)  (cytosol)
   Genes: ECBCE019MS13_RS23095 or WP_001591191.1

2. Ethanolamine ammonia-lyase (ETHAAL), EC 4.3.1.7
   Ethanolamine → Acetaldehyde + Ammonium  (cytosol)
   Genes: ECBCE019MS13_RS11700 or (WP_000372316.1 or ECBCE019MS13_RS11705) or (WP_001698256.1 or ECBCE019MS13_RS17840)

3. Ethanolamine phosphorylase (ETHAP), EC 4.99.1.-
   Ethanolamine + phosphate → (2-Aminoethyl)phosphonate + Hydrogen peroxide  (cytosol)
   Genes: ECBCE019MS13_RS06825

4. glucosamine-1-phosphate N-acetyltransferase (G1PACT), EC 2.3.1.157
   Acetyl-CoA + D-Glucosamine 1-phosphate → N-Acetyl-D-glucosamine 1-phosphate + CoA + H+  (cytosol)
   Genes: 1116115.3.4192_5_4.peg

5. glutamine synthetase (uaaAgld) (GLNSP1), EC 6.3.1.2
   ATP + Ammonium + Undecaprenyl-diphospho-N-acetylmuramoyl-(N-acetylglucosamine)-L-alanyl-D-glutamyl-L-lysyl-D-alanyl-D-alanine → ADP + H+ + phosphate + Undecaprenyl-diphospho-N-acetylmuramoyl-(N-acetylglucosamine)-L-alanyl-D-glutaminyl-L-lysyl-D-alanyl-D-alanine  (cytosol)
   Genes: ECBCE019MS13_RS03950

6. 3-hydroxybutyryl-CoA dehydrogenase (HBCD), EC 1.1.1.157
   3-hydroxyadipyl-CoA + NAD+ → 2 H+ + NADH + 3-Oxoadipyl-CoA  (cytosol)

7. Hexadecanoyl(palmitoyl)-glycerol-3-phosphate O-acyltransferase (HDG3PACT)
   Glycerol 3-phosphate + fa6coa,Iso-C16:0 CoA Isohexadecanoyl-CoA ⇌ 1-hexadecanoyl-sn-glycerol 3-phosphate + CoA  (cytosol)
   Genes: (ECBCE019MS13_RS03195 or WP_001272796.1) or (ECBCE019MS13_RS08300 and ECBCE019MS13_RS18300)

8. phosphoglucosamine mutase (PGAMT), EC 5.4.2.10
   D-Glucosamine 1-phosphate ⇌ D-Glucosamine 6-phosphate  (cytosol)
   Genes: 1116115.3.3488_3.peg

9. Stearoyl-glycerol-3-phosphate O-acyltransferase (SGAT)
   Glycerol 3-phosphate + Stearoyl-CoA (n-C18:0CoA) → 1-octadecanoyl-sn-glycerol 3-phosphate + CoA  (cytosol)
   Genes: (ECBCE019MS13_RS03195 or WP_001272796.1) or (ECBCE019MS13_RS18300 and ECBCE019MS13_RS08300)

10. Tetradecanoyl-CoA(myristoyl)-glycerol-3-phosphate O-acyltransferase (TDG3PACT)
   Glycerol 3-phosphate + Tetradecanoyl-CoA (n-C14:0CoA) ⇌ 1-tetradecanoyl-sn-glycerol 3-phosphate + CoA  (cytosol)
   Genes: (WP_001272796.1 or ECBCE019MS13_RS03195) or (ECBCE019MS13_RS08300 and ECBCE019MS13_RS18300)

11. dTDP-4-amino-4,6-dideoxy-D-glucose transaminase (TDPAGTA), EC 2.6.1.59
   dTDP-4-dehydro-6-deoxy-alpha-D-glucose(2-) + L-glutamate → 2-Oxoglutarate + dTDP-4-amino-4,6-dideoxy-D-galactose  (cytosol)
   Genes: ECBCE019MS13_RS04315

12. dTDP-4-amino-4,6-dideoxy-D-glucose acetyltransferase (TDPADGAT), EC 2.3.1.210
   Acetyl-CoA + dTDP-4-amino-4,6-dideoxy-D-galactose → CoA + dTDP-4-acetamido-4,6-dideoxy-D-galactose + H+  (cytosol)
   Genes: ECBCE019MS13_RS04320

13. DTDP-4-Dehydrorhamnose 3, 5-Epimerase (TDPDRE), EC 5.1.3.13
   dTDP-4-dehydro-6-deoxy-alpha-D-glucose(2-) → dTDP-4-dehydro-6-deoxy-L-mannose(2-)  (cytosol)

14. myristoyl-lipoteichoic acid synthesis (n=24), linked, N-acetylglucosamine substituted (TECA5S140), EC 2.7.8.-
   Myristoyllipoteichoic acid (n=24), linked, unsubstituted + 24 UDP-N-acetyl-alpha-D-glucosamine(2-) ⇌ 24 H+ + Myristoyllipoteichoic acid (n=24), linked, N-acetyl-D-glucosamine + 24 UDP  (cytosol)
   Genes: ECBCE019MS13_RS04350

15. palmitoyl-lipoteichoic acid synthesis (n=24), linked, N-acetylglucosamine substituted (TECA5S160), EC 2.7.8.-
   Palmitoyllipoteichoic acid (n=24), linked, unsubstituted + 24 UDP-N-acetyl-alpha-D-glucosamine(2-) ⇌ 24 H+ + Palmitoyllipoteichoic acid (n=24), linked, N-acetyl-D-glucosamine + 24 UDP  (cytosol)
   Genes: ECBCE019MS13_RS04350

16. stearoyl-lipoteichoic acid synthesis (n=24), linked, N-acetylglucosamine substituted (TECA5S180), EC 2.7.8.-
   Stearoyllipoteichoic acid (n=24), linked, unsubstituted + 24 UDP-N-acetyl-alpha-D-glucosamine(2-) ⇌ 24 H+ + Stearoyllipoteichoic acid (n=24), linked, N-acetyl-D-glucosamine + 24 UDP  (cytosol)
   Genes: ECBCE019MS13_RS04350

17. anteisopentadecanoyl-lipoteichoic acid synthesis (n=24), linked, N-acetylglucosamine substituted (TECA5SAI15), EC 2.7.8.-
   Anteisopentadecanoyllipoteichoic acid (n=24), linked, unsubstituted + 24 UDP-N-acetyl-alpha-D-glucosamine(2-) ⇌ Anteisopentadecanoyllipoteichoic acid (n=24), linked, N-acetyl-D-glucosamine + 24 H+ + 24 UDP  (cytosol)
   Genes: ECBCE019MS13_RS04350

18. anteisoheptadecanoyl-lipoteichoic acid synthesis (n=24), linked, N-acetylglucosamine substituted (TECA5SAI17), EC 2.7.8.-
   Anteisoheptadecanoyllipoteichoic acid (n=24), linked, unsubstituted + 24 UDP-N-acetyl-alpha-D-glucosamine(2-) ⇌ Anteisoheptadecanoyllipoteichoic acid (n=24), linked, N-acetyl-D-glucosamine + 24 H+ + 24 UDP  (cytosol)
   Genes: ECBCE019MS13_RS04350

19. isotetradecanoyl-lipoteichoic acid synthesis (n=24), linked, N-acetylglucosamine substituted (TECA5SI14), EC 2.7.8.-
   Isotetradecanoyllipoteichoic acid (n=24), linked, unsubstituted + 24 UDP-N-acetyl-alpha-D-glucosamine(2-) ⇌ 24 H+ + Isotetradecanoyllipoteichoic acid (n=24), linked, N-acetyl-D-glucosamine + 24 UDP  (cytosol)
   Genes: ECBCE019MS13_RS04350

20. isopentadecanoyl-lipoteichoic acid synthesis (n=24), linked, N-acetylglucosamine substituted (TECA5SI15), EC 2.7.8.-
   Isopentadecanoyllipoteichoic acid (n=24), linked, unsubstituted + 24 UDP-N-acetyl-alpha-D-glucosamine(2-) ⇌ 24 H+ + Isopentadecanoyllipoteichoic acid (n=24), linked, N-acetyl-D-glucosamine + 24 UDP  (cytosol)
   Genes: ECBCE019MS13_RS04350

21. isohexadecanoyl-lipoteichoic acid synthesis (n=24), linked, N-acetylglucosamine substituted (TECA5SI16), EC 2.7.8.-
   Isohexadecanoyllipoteichoic acid (n=24), linked, unsubstituted + 24 UDP-N-acetyl-alpha-D-glucosamine(2-) ⇌ 24 H+ + Isohexadecanoyllipoteichoic acid (n=24), linked, N-acetyl-D-glucosamine + 24 UDP  (cytosol)
   Genes: ECBCE019MS13_RS04350

22. isoheptadecanoyl-lipoteichoic acid synthesis (n=24), linked, N-acetylglucosamine substituted (TECA5SI17), EC 2.7.8.-
   Isoheptadecanoyllipoteichoic acid (n=24), linked, unsubstituted + 24 UDP-N-acetyl-alpha-D-glucosamine(2-) ⇌ 24 H+ + Isoheptadecanoyllipoteichoic acid (n=24), linked, N-acetyl-D-glucosamine + 24 UDP  (cytosol)
   Genes: ECBCE019MS13_RS04350

23. UDP-N-acetylenolpyruvoylglucosamine reductase (UAPGR), EC 1.1.1.158
   H+ + NADPH + UDP-N-acetyl-3-O-(1-carboxyvinyl)-D-glucosamine → NADP+ + UDP-N-acetylmuramate  (cytosol)
   Genes: WP_001016699.1 or ECBCE019MS13_RS00605

24. UDP-N-acetylmuramoyl-L-alanine synthetase (UAMAS), EC 6.3.2.8
   L-alanine + ATP + UDP-N-acetylmuramate → ADP + H+ + phosphate + UDP-N-acetylmuramoyl-L-alanine  (cytosol)
   Genes: ECBCE019MS13_RS23075 or (WP_000919231.1 or WP_001698053.1)

25. UDP-N-acetylmuramoyl-L-alanyl-D-glutamate synthetase (UAMAGS), EC 6.3.2.9
   ATP + D-Glutamate + UDP-N-acetylmuramoyl-L-alanine → ADP + H+ + phosphate + UDP-N-acetylmuramoyl-L-alanyl-D-glutamate  (cytosol)
   Genes: ECBCE019MS13_RS23090

26. UDP-N-acetylmuramoyl-L-alanyl-D-glutamate:L-lysine ligase (AMAGLL)
   ATP + L-lysine + UDP-N-acetylmuramoyl-L-alanyl-D-glutamate ⇌ ADP + H+ + phosphate + UDP-N-acetylmuramoyl-L-alanyl-alpha-D-glutamyl-L-lysine  (cytosol)
   Genes: ECBCE019MS13_RS09420 or WP_001416800.1

27. UDP-N-acetylmuramoyl-L-alanyl-D-glutamyl-meso-2,6-diaminopimelate synthetase (UAAGDS), EC 6.3.2.13
   meso-2,6-Diaminoheptanedioate + ATP + UDP-N-acetylmuramoyl-L-alanyl-D-glutamate → ADP + H+ + phosphate + UDP-N-acetylmuramoyl-L-alanyl-D-gamma-glutamyl-meso-2,6-diaminopimelate  (cytosol)
   Genes: ECBCE019MS13_RS23105

28. UDP-N-acetylmuramoyl-L-alanyl-D-glutamyl-meso-2,6-diaminopimeloyl-D-alanyl-D-alanine synthetase (UGMDDS), EC 6.3.2.15
   D-Alanyl-D-alanine + ATP + UDP-N-acetylmuramoyl-L-alanyl-D-gamma-glutamyl-meso-2,6-diaminopimelate → ADP + H+ + phosphate + UDP-N-acetylmuramoyl-L-alanyl-D-glutamyl-meso-2,6-diaminopimeloyl-D-alanyl-D-alanine  (cytosol)

29. phospho-N-acetylmuramoyl-pentapeptide-transferase (meso-2,6-diaminopimelate) (PAPPT3), EC 2.7.8.13
   Undecaprenyl phosphate + UDP-N-acetylmuramoyl-L-alanyl-D-glutamyl-meso-2,6-diaminopimeloyl-D-alanyl-D-alanine → Undecaprenyl-diphospho-N-acetylmuramoyl-L-alanyl-D-glutamyl-meso-2,6-diaminopimeloyl-D-alanyl-D-alanine + UMP  (cytosol)
   Genes: ECBCE019MS13_RS23095 or WP_001591191.1

30. UDP-N-acetylglucosamine-N-acetylmuramyl-(pentapeptide)pyrophosphoryl-undecaprenol N-acetylglucosamine transferase (UAGPT3), EC 2.4.1.227
   UDP-N-acetyl-alpha-D-glucosamine(2-) + Undecaprenyl-diphospho-N-acetylmuramoyl-L-alanyl-D-glutamyl-meso-2,6-diaminopimeloyl-D-alanyl-D-alanine → H+ + Undecaprenyl-diphospho-N-acetylmuramoyl-(N-acetylglucosamine)-L-ala-D-glu-meso-2,6-diaminopimeloyl-D-ala-D-ala + UDP  (cytosol)
   Genes: ECBCE019MS13_RS23080 or WP_032243316.1

31. glutamine synthetase (uaagmda) (GLNSP3), EC 6.3.1.2
   ATP + Ammonium + Undecaprenyl-diphospho-N-acetylmuramoyl-(N-acetylglucosamine)-L-ala-D-glu-meso-2,6-diaminopimeloyl-D-ala-D-ala → ADP + H+ + phosphate + Undecaprenyl-diphospho-N-acetylmuramoyl-(N-acetylglucosamine)-L-alanyl-D-glutaminyl-meso-2,6-diaminopimeloyl-D-alanyl-D-alanine  (cytosol)
   Genes: ECBCE019MS13_RS03950

32. Peptidoglycan subunit synthesis (PEPGLY)
   Peptidoglycan polymer (n-1 subunits) + H+ + Undecaprenyl-diphospho-N-acetylmuramoyl-(N-acetylglucosamine)-L-ala-D-glu-meso-2,6-diaminopimeloyl-D-ala-D-ala → Peptidoglycan polymer (n subunits) + CO2 + Undecaprenyl diphosphate  (cytosol)
   Genes: ECBCE019MS13_RS22785 or ECBCE019MS13_RS06690

33. undecaprenyl-diphosphatase (UDCPDP), EC 3.6.1.27
   H2O + Undecaprenyl diphosphate → H+ + phosphate + Undecaprenyl phosphate  (cytosol)
   Genes: WP_001295291.1 or WP_001281927.1 or ECBCE019MS13_RS08310

34. UDP-N-acetylglucosamine:undecaprenylphosphate N-acetylglucosamine -1-phosphate transferase (ACGAMT), EC 2.7.8.33
   UDP-N-acetyl-alpha-D-glucosamine(2-) + Undecaprenyl phosphate → UMP + Undecaprenyl diphospho N-acetyl-glucosamine  (cytosol)
   Genes: ECBCE019MS13_RS04350

35. phospho-N-acetylmuramoyl-pentapeptide-transferase (gamma-glutamate) (PAPPT2), EC 2.7.8.13
   UDP-N-acetylmuramoyl-L-alanyl-gamma-D-glutamyl-L-lysyl-D-alanyl-D-alanine + Undecaprenyl phosphate → Undecaprenyl-diphospho-N-acetylmuramoyl-L-alanyl-gamma-D-glutamyl-L-lysyl-D-alanyl-D-alanine + UMP  (cytosol)
   Genes: WP_001591191.1 or ECBCE019MS13_RS23095

36. UDP-N-acetylglucosamine-N-acetylmuramyl-(pentapeptide)pyrophosphoryl-undecaprenol N-acetylglucosamine transferase (UAGPT2), EC 2.4.1.227
   Undecaprenyl-diphospho-N-acetylmuramoyl-L-alanyl-gamma-D-glutamyl-L-lysyl-D-alanyl-D-alanine + UDP-N-acetyl-alpha-D-glucosamine(2-) → H+ + Undecaprenyl-diphospho-N-acetylmuramoyl-(N-acetylglucosamine)-L-alanyl-gamma-D-glutamyl-L-lysyl-D-alanyl-D-alanine + UDP  (cytosol)
   Genes: WP_032243316.1 or ECBCE019MS13_RS23080

37. glutamine synthetase (uaaGgla) (GLNSP2), EC 6.3.1.2
   ATP + Ammonium + Undecaprenyl-diphospho-N-acetylmuramoyl-(N-acetylglucosamine)-L-alanyl-gamma-D-glutamyl-L-lysyl-D-alanyl-D-alanine → ADP + H+ + phosphate + Undecaprenyl-diphospho-N-acetylmuramoyl-(N-acetylglucosamine)-L-alanyl-D-isoglutaminyl-L-lysyl-D-alanyl-D-alanine  (cytosol)
   Genes: ECBCE019MS13_RS03950

38. Undecaprenyl diphosphate synthase (UDCPDPS), EC 2.5.1.31
   Farnesyl diphosphate + 8 Isopentenyl diphosphate → 8 Diphosphate + Undecaprenyl diphosphate  (cytosol)
   Genes: ECBCE019MS13_RS22670

39. URFGTT, EC 2.1.1.-
   2-Octaprenyl-6-methoxy-1,4-benzoquinone + S-Adenosyl-L-methionine → 2-Octaprenyl-3-methyl-6-methoxy-1,4-benzoquinone + S-Adenosyl-L-homocysteine + H+  (cytosol)
   Genes: 1116115.3.4292_13.peg

Genes: ECBCE019MS13_RS04350, ECBCE019MS13_RS09420, WP_001416800.1, ECBCE019MS13_RS23095, WP_001591191.1, ECBCE019MS13_RS11700, WP_000372316.1, ECBCE019MS13_RS11705, WP_001698256.1, ECBCE019MS13_RS17840, ECBCE019MS13_RS06825, 1116115.3.4192_5_4.peg, ECBCE019MS13_RS03950, ECBCE019MS13_RS03195, WP_001272796.1, ECBCE019MS13_RS08300, ECBCE019MS13_RS18300, ECBCE019MS13_RS22785, ECBCE019MS13_RS06690, 1116115.3.3488_3.peg, ECBCE019MS13_RS04320, ECBCE019MS13_RS04315, ECBCE019MS13_RS23105, WP_032243316.1, ECBCE019MS13_RS23080, ECBCE019MS13_RS23090, ECBCE019MS13_RS23075, WP_000919231.1, WP_001698053.1, WP_001016699.1, ECBCE019MS13_RS00605, WP_001295291.1, WP_001281927.1, ECBCE019MS13_RS08310, ECBCE019MS13_RS22670, 1116115.3.4292_13.peg